A KEGG organism pathway
Organism: Flavobacterium cerinum (Prokaryotes > Bacteria > Bacteroidota > Flavobacterium)
Projected from a reference pathway through KEGG orthologs, so not all of it need apply to this organism.

Reaction sequence 1
1. Pyruvate => (S)-2-Acetolactate. (S)-2-Acetolactate + CO2 <=> 2 Pyruvate (R00226, EC 2.2.1.6). Catalysed by acetolactate synthase I/II/III large subunit: ilvB (NOX80_15070); acetolactate synthase I/III small subunit: ilvN (NOX80_15065).
2. (S)-2-Acetolactate <=> 3-Hydroxy-3-methyl-2-oxobutanoic acid (R05071, EC 1.1.1.86). Catalysed by ketol-acid reductoisomerase: ilvC (NOX80_15060).
3. 3-Hydroxy-3-methyl-2-oxobutanoic acid => (R)-2,3-Dihydroxy-3-methylbutanoate. (R)-2,3-Dihydroxy-3-methylbutanoate + NADP+ <=> 3-Hydroxy-3-methyl-2-oxobutanoic acid + NADPH + H+ (R04440, EC 1.1.1.86). Catalysed by ketol-acid reductoisomerase: ilvC.
- Alternative to steps 2-3: (S)-2-Acetolactate => (R)-2,3-Dihydroxy-3-methylbutanoate. (R)-2,3-Dihydroxy-3-methylbutanoate + NADP+ <=> (S)-2-Acetolactate + NADPH + H+ (R04439, EC 1.1.1.86). Catalysed by ketol-acid reductoisomerase: ilvC.
4. (R)-2,3-Dihydroxy-3-methylbutanoate => 3-Methyl-2-oxobutanoic acid. (R)-2,3-Dihydroxy-3-methylbutanoate <=> 3-Methyl-2-oxobutanoic acid + H2O (R04441, EC 4.2.1.9). Catalysed by dihydroxy-acid dehydratase: ilvD (NOX80_15075).
5. 3-Methyl-2-oxobutanoic acid <=> L-Valine. L-Valine + 2-Oxoglutarate <=> 3-Methyl-2-oxobutanoic acid + L-Glutamate (R01214, EC 2.6.1.42). Catalysed by branched-chain amino acid aminotransferase: NOX80_10135, NOX80_15080, NOX80_18505.
6. New starting compound: 2-Oxobutanoate => (S)-2-Aceto-2-hydroxybutanoate. Pyruvate + 2-Oxobutanoate <=> (S)-2-Aceto-2-hydroxybutanoate + CO2 (R08648, EC 2.2.1.6). Catalysed by acetolactate synthase I/II/III large subunit: ilvB; acetolactate synthase I/III small subunit: ilvN.
7. (S)-2-Aceto-2-hydroxybutanoate <=> (R)-3-Hydroxy-3-methyl-2-oxopentanoate (R05069, EC 1.1.1.86). Catalysed by ketol-acid reductoisomerase: ilvC.
8. (R)-3-Hydroxy-3-methyl-2-oxopentanoate => (R)-2,3-Dihydroxy-3-methylpentanoate. (R)-2,3-Dihydroxy-3-methylpentanoate + NADP+ <=> (R)-3-Hydroxy-3-methyl-2-oxopentanoate + NADPH + H+ (R05068, EC 1.1.1.86). Catalysed by ketol-acid reductoisomerase: ilvC.
9. (R)-2,3-Dihydroxy-3-methylpentanoate => (S)-3-Methyl-2-oxopentanoic acid. (R)-2,3-Dihydroxy-3-methylpentanoate <=> (S)-3-Methyl-2-oxopentanoic acid + H2O (R05070, EC 4.2.1.9). Catalysed by dihydroxy-acid dehydratase: ilvD.
10. (S)-3-Methyl-2-oxopentanoic acid <=> L-Isoleucine. L-Isoleucine + 2-Oxoglutarate <=> (S)-3-Methyl-2-oxopentanoic acid + L-Glutamate (R02199, EC 2.6.1.42). Catalysed by branched-chain amino acid aminotransferase: NOX80_10135, NOX80_15080, NOX80_18505.

Reaction sequence 2
1. L-Aspartate => 4-Phospho-L-aspartate. ATP + L-Aspartate <=> ADP + 4-Phospho-L-aspartate (R00480, EC 2.7.2.4). Catalysed by aspartate kinase: NOX80_05140; bifunctional aspartokinase / homoserine dehydrogenase 1: thrA (NOX80_06350), thrA (NOX80_12190).
2. 4-Phospho-L-aspartate => L-Aspartate 4-semialdehyde. L-Aspartate 4-semialdehyde + Orthophosphate + NADP+ <=> 4-Phospho-L-aspartate + NADPH + H+ (R02291, EC 1.2.1.11). Catalysed by aspartate-semialdehyde dehydrogenase: NOX80_02375.
3. L-Aspartate 4-semialdehyde => (2S,4S)-4-Hydroxy-2,3,4,5-tetrahydrodipicolinate. L-Aspartate 4-semialdehyde + Pyruvate <=> (2S,4S)-4-Hydroxy-2,3,4,5-tetrahydrodipicolinate + H2O (R10147, EC 4.3.3.7). Catalysed by 4-hydroxy-tetrahydrodipicolinate synthase: dapA (NOX80_17365).
4. (2S,4S)-4-Hydroxy-2,3,4,5-tetrahydrodipicolinate => 2,3,4,5-Tetrahydrodipicolinate. 2,3,4,5-Tetrahydrodipicolinate + NAD+ + H2O <=> (2S,4S)-4-Hydroxy-2,3,4,5-tetrahydrodipicolinate + NADH + H+ (R04198, EC 1.17.1.8). Catalysed by 4-hydroxy-tetrahydrodipicolinate reductase: dapB (NOX80_08050), dapB (NOX80_16540). Alternatively: 2,3,4,5-Tetrahydrodipicolinate + NADP+ + H2O <=> (2S,4S)-4-Hydroxy-2,3,4,5-tetrahydrodipicolinate + NADPH + H+ (R04199, EC 1.17.1.8). Catalysed by 4-hydroxy-tetrahydrodipicolinate reductase: dapB.
5. 2,3,4,5-Tetrahydrodipicolinate => LL-2,6-Diaminoheptanedioate. LL-2,6-Diaminoheptanedioate + 2-Oxoglutarate <=> 2,3,4,5-Tetrahydrodipicolinate + L-Glutamate + H2O (R07613, EC 2.6.1.83). Catalysed by LL-diaminopimelate aminotransferase: NOX80_06395.
6. LL-2,6-Diaminoheptanedioate <=> meso-2,6-Diaminoheptanedioate (R02735, EC 5.1.1.7). Catalysed by diaminopimelate epimerase: dapF (NOX80_00035).
7. meso-2,6-Diaminoheptanedioate => L-Lysine. meso-2,6-Diaminoheptanedioate <=> L-Lysine + CO2 (R00451, EC 4.1.1.20). Catalysed by diaminopimelate decarboxylase: lysA (NOX80_16815).

Reaction sequence 3
1. 5-Phospho-alpha-D-ribose 1-diphosphate => 1-(5-Phospho-D-ribosyl)-ATP. 1-(5-Phospho-D-ribosyl)-ATP + Diphosphate <=> ATP + 5-Phospho-alpha-D-ribose 1-diphosphate (R01071, EC 2.4.2.17). Catalysed by ATP phosphoribosyltransferase: hisG (NOX80_12920).
2. 1-(5-Phospho-D-ribosyl)-ATP => Phosphoribosyl-AMP. 1-(5-Phospho-D-ribosyl)-ATP + H2O <=> Phosphoribosyl-AMP + Diphosphate (R04035, EC 3.6.1.31). Catalysed by phosphoribosyl-AMP cyclohydrolase / phosphoribosyl-ATP pyrophosphohydrolase: hisIE (NOX80_12955).
3. Phosphoribosyl-AMP => 5-(5-Phospho-D-ribosylaminoformimino)-1-(5-phosphoribosyl)-imidazole-4-carboxamide. Phosphoribosyl-AMP + H2O <=> 5-(5-Phospho-D-ribosylaminoformimino)-1-(5-phosphoribosyl)-imidazole-4-carboxamide (R04037, EC 3.5.4.19). Catalysed by phosphoribosyl-AMP cyclohydrolase / phosphoribosyl-ATP pyrophosphohydrolase: hisIE.
4. 5-(5-Phospho-D-ribosylaminoformimino)-1-(5-phosphoribosyl)-imidazole-4-carboxamide <=> N-(5'-Phospho-D-1'-ribulosylformimino)-5-amino-1-(5''-phospho-D-ribosyl)-4-imidazolecarboxamide (R04640, EC 5.3.1.16). Catalysed by phosphoribosylformimino-5-aminoimidazole carboxamide ribotide isomerase: hisA (NOX80_12945).
5. N-(5'-Phospho-D-1'-ribulosylformimino)-5-amino-1-(5''-phospho-D-ribosyl)-4-imidazolecarboxamide => D-erythro-1-(Imidazol-4-yl)glycerol 3-phosphate. N-(5'-Phospho-D-1'-ribulosylformimino)-5-amino-1-(5''-phospho-D-ribosyl)-4-imidazolecarboxamide + L-Glutamine <=> D-erythro-1-(Imidazol-4-yl)glycerol 3-phosphate + 1-(5'-Phosphoribosyl)-5-amino-4-imidazolecarboxamide + L-Glutamate (R04558, EC 4.3.2.10). Catalysed by imidazole glycerol-phosphate synthase subunit HisF: hisF (NOX80_12950); imidazole glycerol-phosphate synthase subunit HisH: hisH (NOX80_12940).
6. D-erythro-1-(Imidazol-4-yl)glycerol 3-phosphate => 3-(Imidazol-4-yl)-2-oxopropyl phosphate. D-erythro-1-(Imidazol-4-yl)glycerol 3-phosphate <=> 3-(Imidazol-4-yl)-2-oxopropyl phosphate + H2O (R03457, EC 4.2.1.19). Catalysed by imidazoleglycerol-phosphate dehydratase / histidinol-phosphatase: hisB (NOX80_12935).
7. 3-(Imidazol-4-yl)-2-oxopropyl phosphate => L-Histidinol phosphate. L-Histidinol phosphate + 2-Oxoglutarate <=> 3-(Imidazol-4-yl)-2-oxopropyl phosphate + L-Glutamate (R03243, EC 2.6.1.9). Catalysed by histidinol-phosphate aminotransferase: hisC (NOX80_12930).
8. L-Histidinol phosphate => L-Histidinol. L-Histidinol phosphate + H2O <=> L-Histidinol + Orthophosphate (R03013, EC 3.1.3.15). Catalysed by imidazoleglycerol-phosphate dehydratase / histidinol-phosphatase: hisB.
9. L-Histidinol => L-Histidinal. L-Histidinol + NAD+ <=> L-Histidinal + NADH + H+ (R03012, EC 1.1.1.23). Catalysed by histidinol dehydrogenase: hisD (NOX80_12925).
10. L-Histidinal => L-Histidine. L-Histidinal + H2O + NAD+ <=> L-Histidine + NADH + H+ (R01163, EC 1.1.1.23). Catalysed by histidinol dehydrogenase: hisD.

Reaction sequence 4
1. Chorismate => Anthranilate. Chorismate + Ammonia <=> Anthranilate + Pyruvate + H2O (R00985, EC 4.1.3.27). Catalysed by anthranilate synthase component I: NOX80_11385; anthranilate synthase component II: NOX80_11380. Alternatively: Chorismate + L-Glutamine <=> Anthranilate + Pyruvate + L-Glutamate (R00986, EC 4.1.3.27). Catalysed by anthranilate synthase component I: NOX80_11385; anthranilate synthase component II: NOX80_11380.
2. Anthranilate => N-(5-Phospho-D-ribosyl)anthranilate. N-(5-Phospho-D-ribosyl)anthranilate + Diphosphate <=> Anthranilate + 5-Phospho-alpha-D-ribose 1-diphosphate (R01073, EC 2.4.2.18). Catalysed by anthranilate phosphoribosyltransferase: trpD (NOX80_11375).
3. N-(5-Phospho-D-ribosyl)anthranilate <=> 1-(2-Carboxyphenylamino)-1-deoxy-D-ribulose 5-phosphate (R03509, EC 5.3.1.24). Catalysed by phosphoribosylanthranilate isomerase: NOX80_11365.
4. 1-(2-Carboxyphenylamino)-1-deoxy-D-ribulose 5-phosphate => Indoleglycerol phosphate. 1-(2-Carboxyphenylamino)-1-deoxy-D-ribulose 5-phosphate <=> Indoleglycerol phosphate + CO2 + H2O (R03508, EC 4.1.1.48). Catalysed by indole-3-glycerol phosphate synthase: trpC (NOX80_11370).
5. Indoleglycerol phosphate => L-Tryptophan. L-Serine + Indoleglycerol phosphate <=> L-Tryptophan + D-Glyceraldehyde 3-phosphate + H2O (R02722, EC 4.2.1.20). Catalysed by tryptophan synthase alpha chain: trpA (NOX80_11355); tryptophan synthase beta chain: trpB (NOX80_11360).

Reaction sequence 5
1. Glycerone phosphate <=> D-Glyceraldehyde 3-phosphate. D-Glyceraldehyde 3-phosphate <=> Glycerone phosphate (R01015, EC 5.3.1.1). Catalysed by triosephosphate isomerase (TIM): tpiA (NOX80_17770).
2. D-Glyceraldehyde 3-phosphate <=> 3-Phospho-D-glyceroyl phosphate. D-Glyceraldehyde 3-phosphate + Orthophosphate + NAD+ <=> 3-Phospho-D-glyceroyl phosphate + NADH + H+ (R01061, EC 1.2.1.12). Catalysed by glyceraldehyde 3-phosphate dehydrogenase (phosphorylating): NOX80_00045, gap (NOX80_07960), gap (NOX80_12440).
3. 3-Phospho-D-glyceroyl phosphate <=> 3-Phospho-D-glycerate. ATP + 3-Phospho-D-glycerate <=> ADP + 3-Phospho-D-glyceroyl phosphate (R01512, EC 2.7.2.3). Catalysed by phosphoglycerate kinase: NOX80_03760.
4. 3-Phospho-D-glycerate <=> 2-Phospho-D-glycerate. 2-Phospho-D-glycerate <=> 3-Phospho-D-glycerate (R01518, EC 5.4.2.12). Catalysed by 2,3-bisphosphoglycerate-independent phosphoglycerate mutase: gpmI (NOX80_01055).
5. 2-Phospho-D-glycerate <=> Phosphoenolpyruvate. 2-Phospho-D-glycerate <=> Phosphoenolpyruvate + H2O (R00658, EC 4.2.1.11). Catalysed by enolase 1/2/3: eno (NOX80_07285).
6. Phosphoenolpyruvate => Pyruvate. ATP + Pyruvate <=> ADP + Phosphoenolpyruvate (R00200, EC 2.7.1.40). Catalysed by pyruvate kinase: pyk (NOX80_02695).

Reaction sequence 6
1. L-Aspartate => 4-Phospho-L-aspartate. Reaction R00480 (NOX80_05140, thrA), as in step 1 of reaction sequence 2.
2. 4-Phospho-L-aspartate => L-Aspartate 4-semialdehyde. Reaction R02291 (NOX80_02375), as in step 2 of reaction sequence 2.
3. L-Aspartate 4-semialdehyde => L-Homoserine. L-Homoserine + NAD+ <=> L-Aspartate 4-semialdehyde + NADH + H+ (R01773, EC 1.1.1.3). Catalysed by bifunctional aspartokinase / homoserine dehydrogenase 1: thrA. Alternatively: L-Homoserine + NADP+ <=> L-Aspartate 4-semialdehyde + NADPH + H+ (R01775, EC 1.1.1.3). Catalysed by bifunctional aspartokinase / homoserine dehydrogenase 1: thrA.
4. L-Homoserine => O-Phospho-L-homoserine. ATP + L-Homoserine <=> ADP + O-Phospho-L-homoserine (R01771, EC 2.7.1.39). Catalysed by homoserine kinase: NOX80_12185.
5. O-Phospho-L-homoserine => L-Threonine. O-Phospho-L-homoserine + H2O <=> L-Threonine + Orthophosphate (R01466, EC 4.2.3.1). Catalysed by threonine synthase: thrC (NOX80_12180).

Reaction sequence 7
1. D-Fructose 6-phosphate + D-Glyceraldehyde 3-phosphate <=> D-Erythrose 4-phosphate + D-Xylulose 5-phosphate (R01067, EC 2.2.1.1). Catalysed by transketolase: NOX80_08975, NOX80_08980.
2. D-Erythrose 4-phosphate + D-Fructose 6-phosphate <=> Sedoheptulose 7-phosphate + D-Glyceraldehyde 3-phosphate. Sedoheptulose 7-phosphate + D-Glyceraldehyde 3-phosphate <=> D-Erythrose 4-phosphate + D-Fructose 6-phosphate (R08575, EC 2.2.1.2). Catalysed by transaldolase: fsa (NOX80_12665).
3. Sedoheptulose 7-phosphate + D-Glyceraldehyde 3-phosphate <=> D-Ribose 5-phosphate + D-Xylulose 5-phosphate (R01641, EC 2.2.1.1). Catalysed by transketolase: NOX80_08975, NOX80_08980.
4. D-Xylulose 5-phosphate <=> D-Ribulose 5-phosphate. D-Ribulose 5-phosphate <=> D-Xylulose 5-phosphate (R01529, EC 5.1.3.1). Catalysed by ribulose-phosphate 3-epimerase: rpe (NOX80_00740).
5. D-Ribulose 5-phosphate <=> D-Ribose 5-phosphate. D-Ribose 5-phosphate <=> D-Ribulose 5-phosphate (R01056, EC 5.3.1.6). Catalysed by ribose 5-phosphate isomerase B: rpiB (NOX80_03625).

Reaction sequence 8
1. Oxaloacetate + Acetyl-CoA => Citrate. Citrate + CoA <=> Acetyl-CoA + H2O + Oxaloacetate (R00351, EC 2.3.3.1). Catalysed by citrate synthase: NOX80_07290.
2. Citrate => Isocitrate. Citrate <=> cis-Aconitate + H2O (R01325, EC 4.2.1.3). Catalysed by aconitate hydratase A / 2-methylisocitrate dehydratase: NOX80_00055. Then: Isocitrate <=> cis-Aconitate + H2O (R01900, EC 4.2.1.3). Catalysed by aconitate hydratase A / 2-methylisocitrate dehydratase: NOX80_00055. Alternatively: Citrate <=> Isocitrate (R01324, EC 4.2.1.3). Catalysed by aconitate hydratase A / 2-methylisocitrate dehydratase: NOX80_00055.
3. Isocitrate => 2-Oxoglutarate. Isocitrate + NADP+ <=> Oxalosuccinate + NADPH + H+ (R01899, EC 1.1.1.42). Catalysed by isocitrate dehydrogenase: NOX80_11845. Then: Oxalosuccinate <=> 2-Oxoglutarate + CO2 (R00268, EC 1.1.1.42). Catalysed by isocitrate dehydrogenase: NOX80_11845. Alternatively: Isocitrate + NADP+ <=> 2-Oxoglutarate + CO2 + NADPH + H+ (R00267, EC 1.1.1.42). Catalysed by isocitrate dehydrogenase: NOX80_11845.

Reaction sequence 9
1. L-Serine => O-Acetyl-L-serine. L-Serine + Acetyl-CoA <=> O-Acetyl-L-serine + CoA (R00586, EC 2.3.1.30). Catalysed by serine O-acetyltransferase: NOX80_07555, NOX80_11425.
2. O-Acetyl-L-serine + Hydrogen sulfide => L-Cysteine. O-Acetyl-L-serine + Hydrogen sulfide <=> L-Cysteine + Acetate (R00897, EC 2.5.1.47). Catalysed by cysteine synthase: cysK (NOX80_11430).

Reaction sequence 10
1. L-Serine + L-Homocysteine => L-Cystathionine. L-Serine + L-Homocysteine <=> L-Cystathionine + H2O (R01290, EC 4.2.1.22). Catalysed by cystathionine beta-synthase: NOX80_00250, NOX80_13670.
2. L-Cystathionine => L-Cysteine. L-Cystathionine + H2O <=> L-Cysteine + Ammonia + 2-Oxobutanoate (R01001, EC 4.4.1.1). Catalysed by cystathionine gamma-lyase: NOX80_04135.

Reaction sequence 11 (genes listed for only part of it)
1. L-Aspartate => 4-Phospho-L-aspartate. Reaction R00480 (NOX80_05140, thrA), as in step 1 of reaction sequence 2.
2. 4-Phospho-L-aspartate => L-Aspartate 4-semialdehyde. Reaction R02291 (NOX80_02375), as in step 2 of reaction sequence 2.
3. L-Aspartate 4-semialdehyde => (2S,4S)-4-Hydroxy-2,3,4,5-tetrahydrodipicolinate. Reaction R10147 (dapA), as in step 3 of reaction sequence 2.
4. (2S,4S)-4-Hydroxy-2,3,4,5-tetrahydrodipicolinate => 2,3,4,5-Tetrahydrodipicolinate. Reaction R04198 (dapB), as in step 4 of reaction sequence 2. Alternatively: Reaction R04199 (dapB), as in step 4 of reaction sequence 2.
5. 2,3,4,5-Tetrahydrodipicolinate => N-Succinyl-2-L-amino-6-oxoheptanedioate. Succinyl-CoA + 2,3,4,5-Tetrahydrodipicolinate + H2O <=> CoA + N-Succinyl-2-L-amino-6-oxoheptanedioate (R04365, EC 2.3.1.117). Catalysed by 2,3,4,5-tetrahydropyridine-2,6-dicarboxylate N-succinyltransferase: NOX80_17030.
6. N-Succinyl-2-L-amino-6-oxoheptanedioate => N-Succinyl-LL-2,6-diaminoheptanedioate. N-Succinyl-LL-2,6-diaminoheptanedioate + 2-Oxoglutarate <=> N-Succinyl-2-L-amino-6-oxoheptanedioate + L-Glutamate (R04475, EC 2.6.1.17). Catalysed by acetylornithine/N-succinyldiaminopimelate aminotransferase: NOX80_15635, NOX80_17980.
7. N-Succinyl-LL-2,6-diaminoheptanedioate => LL-2,6-Diaminoheptanedioate. Reaction R02734. No gene is listed for this step.
8. LL-2,6-Diaminoheptanedioate => meso-2,6-Diaminoheptanedioate. Reaction R02735 (dapF), as in step 6 of reaction sequence 2.
9. meso-2,6-Diaminoheptanedioate => L-Lysine. Reaction R00451 (lysA), as in step 7 of reaction sequence 2.

Reaction sequence 12 (genes listed for only part of it)
1. L-Glutamate => N-Acetyl-L-glutamate. Reaction R00259. No gene is listed for this step.
2. N-Acetyl-L-glutamate => N-Acetyl-L-glutamate 5-phosphate. ATP + N-Acetyl-L-glutamate <=> ADP + N-Acetyl-L-glutamate 5-phosphate (R02649, EC 2.7.2.8). Catalysed by acetylglutamate kinase: argB (NOX80_15645).
3. N-Acetyl-L-glutamate 5-phosphate => N-Acetyl-L-glutamate 5-semialdehyde. N-Acetyl-L-glutamate 5-semialdehyde + Orthophosphate + NADP+ <=> N-Acetyl-L-glutamate 5-phosphate + NADPH + H+ (R03443, EC 1.2.1.38). Catalysed by N-acetyl-gamma-glutamyl-phosphate reductase: argC (NOX80_15630).
4. N-Acetyl-L-glutamate 5-semialdehyde => N-Acetylornithine. N-Acetylornithine + 2-Oxoglutarate <=> N-Acetyl-L-glutamate 5-semialdehyde + L-Glutamate (R02283, EC 2.6.1.11). Catalysed by acetylornithine/N-succinyldiaminopimelate aminotransferase: NOX80_15635, NOX80_17980.
5. N-Acetylornithine + Carbamoyl phosphate => N-Acetyl-L-citrulline. Reaction R07245. No gene is listed for this step.
6. N-Acetyl-L-citrulline => L-Citrulline. N-Acetyl-L-citrulline + H2O <=> Acetate + L-Citrulline (R09107, EC 3.5.1.16). Catalysed by acetylornithine deacetylase: NOX80_15650.
7. L-Citrulline + L-Aspartate => N-(L-Arginino)succinate. ATP + L-Citrulline + L-Aspartate <=> AMP + Diphosphate + N-(L-Arginino)succinate (R01954, EC 6.3.4.5). Catalysed by argininosuccinate synthase: argG (NOX80_15625).
8. N-(L-Arginino)succinate => L-Arginine + Fumarate. N-(L-Arginino)succinate <=> Fumarate + L-Arginine (R01086, EC 4.3.2.1). Catalysed by argininosuccinate lyase: argH (NOX80_15655).

Reaction sequence 13 (genes listed for only part of it)
1. Phosphoenolpyruvate + D-Erythrose 4-phosphate => 2-Dehydro-3-deoxy-D-arabino-heptonate 7-phosphate. Reaction R01826. No gene is listed for this step.
2. 2-Dehydro-3-deoxy-D-arabino-heptonate 7-phosphate => 3-Dehydroquinate. 2-Dehydro-3-deoxy-D-arabino-heptonate 7-phosphate <=> 3-Dehydroquinate + Orthophosphate (R03083, EC 4.2.3.4). Catalysed by 3-dehydroquinate synthase: aroB (NOX80_13420).
3. 3-Dehydroquinate => 3-Dehydroshikimate. 3-Dehydroquinate <=> 3-Dehydroshikimate + H2O (R03084, EC 4.2.1.10). Catalysed by 3-dehydroquinate dehydratase II: aroQ (NOX80_18240).
4. 3-Dehydroshikimate => Shikimate. Reaction R02413. No gene is listed for this step.
5. Shikimate => Shikimate 3-phosphate. ATP + Shikimate <=> ADP + Shikimate 3-phosphate (R02412, EC 2.7.1.71). Catalysed by shikimate kinase: NOX80_08905.
6. Shikimate 3-phosphate => 5-O-(1-Carboxyvinyl)-3-phosphoshikimate. Phosphoenolpyruvate + Shikimate 3-phosphate <=> Orthophosphate + 5-O-(1-Carboxyvinyl)-3-phosphoshikimate (R03460, EC 2.5.1.19). Catalysed by 3-phosphoshikimate 1-carboxyvinyltransferase: aroA (NOX80_06445).
7. 5-O-(1-Carboxyvinyl)-3-phosphoshikimate => Chorismate. 5-O-(1-Carboxyvinyl)-3-phosphoshikimate <=> Chorismate + Orthophosphate (R01714, EC 4.2.3.5). Catalysed by chorismate synthase: aroC (NOX80_15315).

Reaction sequence 14
1. Chorismate <=> Prephenate (R01715, EC 5.4.99.5). Catalysed by chorismate mutase: NOX80_06405.
2. Prephenate => Phenylpyruvate. Prephenate <=> Phenylpyruvate + H2O + CO2 (R01373, EC 4.2.1.51). Catalysed by prephenate dehydratase: NOX80_06390.
3. Phenylpyruvate => L-Phenylalanine. L-Phenylalanine + 2-Oxoglutarate <=> Phenylpyruvate + L-Glutamate (R00694, EC 2.6.1.1, 2.6.1.9). Catalysed by aspartate aminotransferase: NOX80_01100, NOX80_15475; histidinol-phosphate aminotransferase: hisC.

Reaction sequence 15
1. Chorismate => Prephenate. Reaction R01715 (NOX80_06405), as in step 1 of reaction sequence 14.
2. Prephenate => 3-(4-Hydroxyphenyl)pyruvate. Prephenate + NAD+ <=> 3-(4-Hydroxyphenyl)pyruvate + CO2 + NADH + H+ (R01728, EC 1.3.1.12). Catalysed by prephenate dehydrogenase: NOX80_06400.
3. 3-(4-Hydroxyphenyl)pyruvate => L-Tyrosine. L-Tyrosine + 2-Oxoglutarate <=> 3-(4-Hydroxyphenyl)pyruvate + L-Glutamate (R00734, EC 2.6.1.1, 2.6.1.9). Catalysed by aspartate aminotransferase: NOX80_01100, NOX80_15475; histidinol-phosphate aminotransferase: hisC.

Reaction sequence 16 (genes listed for only part of it)
1. 3-Phospho-D-glycerate <=> 3-Phosphonooxypyruvate. 3-Phospho-D-glycerate + NAD+ <=> 3-Phosphonooxypyruvate + NADH + H+ (R01513, EC 1.1.1.95). Catalysed by D-3-phosphoglycerate dehydrogenase / 2-oxoglutarate reductase: NOX80_00050, NOX80_04390, NOX80_17650.
2. 3-Phosphonooxypyruvate <=> O-Phospho-L-serine. O-Phospho-L-serine + 2-Oxoglutarate <=> 3-Phosphonooxypyruvate + L-Glutamate (R04173, EC 2.6.1.52). Catalysed by phosphoserine aminotransferase: serC (NOX80_17645).
3. O-Phospho-L-serine => L-Serine. Reaction R00582. No gene is listed for this step.

Reaction sequence 17 (genes listed for only part of it)
1. D-Ribulose 5-phosphate + Formaldehyde <=> D-arabino-Hex-3-ulose 6-phosphate. Reaction R05338. No gene is listed for this step.
2. D-arabino-Hex-3-ulose 6-phosphate <=> D-Fructose 6-phosphate. Reaction R05339. No gene is listed for this step.
3. D-Fructose 6-phosphate <=> D-Fructose 1,6-bisphosphate. ATP + D-Fructose 6-phosphate <=> ADP + D-Fructose 1,6-bisphosphate (R00756, EC 2.7.1.11). Catalysed by 6-phosphofructokinase 1: pfkA (NOX80_12435).
4. D-Fructose 1,6-bisphosphate <=> D-Glyceraldehyde 3-phosphate. D-Fructose 1,6-bisphosphate <=> Glycerone phosphate + D-Glyceraldehyde 3-phosphate (R01068, EC 4.1.2.13). Catalysed by fructose-bisphosphate aldolase, class II: fbaA (NOX80_06205).

Further reactions
- L-Homocysteine => L-Methionine. 5-Methyltetrahydrofolate + L-Homocysteine <=> Tetrahydrofolate + L-Methionine (R00946, EC 2.1.1.13). Catalysed by 5-methyltetrahydrofolate--homocysteine methyltransferase: NOX80_06360, metH (NOX80_06365).
- L-Threonine => 2-Oxobutanoate. L-Threonine <=> 2-Oxobutanoate + Ammonia (R00996, EC 4.3.1.19). Catalysed by threonine dehydratase: ilvA (NOX80_15055).
- L-Methionine => S-Adenosyl-L-methionine. Orthophosphate + Diphosphate + S-Adenosyl-L-methionine <=> ATP + L-Methionine + H2O (R00177, EC 2.5.1.6). Catalysed by S-adenosylmethionine synthetase: metK (NOX80_06325).
- S-Adenosyl-L-homocysteine => S-Ribosyl-L-homocysteine. S-Adenosyl-L-homocysteine + H2O <=> S-Ribosyl-L-homocysteine + Adenine (R00194, EC 3.2.2.9). Catalysed by adenosylhomocysteine nucleosidase: NOX80_16495.
- N-Acetylornithine => L-Ornithine. N-Acetylornithine + H2O <=> Acetate + L-Ornithine (R00669, EC 3.5.1.16). Catalysed by acetylornithine deacetylase: NOX80_15650.
- (S)-1-Pyrroline-5-carboxylate => L-Proline. L-Proline + NADP+ <=> (S)-1-Pyrroline-5-carboxylate + NADPH + H+ (R01251, EC 1.5.1.2). Catalysed by pyrroline-5-carboxylate reductase: proC (NOX80_04385).
- L-Arogenate => L-Phenylalanine. L-Arogenate <=> L-Phenylalanine + H2O + CO2 (R00691, EC 4.2.1.51). Catalysed by prephenate dehydratase: NOX80_06390.
- D-Ribose 5-phosphate => 5-Phospho-alpha-D-ribose 1-diphosphate. ATP + D-Ribose 5-phosphate <=> AMP + 5-Phospho-alpha-D-ribose 1-diphosphate (R01049, EC 2.7.6.1). Catalysed by ribose-phosphate pyrophosphokinase: NOX80_05045, prs (NOX80_08460).
- L-Aspartate <=> Oxaloacetate. L-Aspartate + 2-Oxoglutarate <=> Oxaloacetate + L-Glutamate (R00355, EC 2.6.1.1). Catalysed by aspartate aminotransferase: NOX80_01100, NOX80_15475.
- L-Aspartate => L-Asparagine. ATP + L-Aspartate + L-Glutamine + H2O <=> AMP + Diphosphate + L-Asparagine + L-Glutamate (R00578, EC 6.3.5.4). Catalysed by asparagine synthase (glutamine-hydrolysing): asnB (NOX80_17810).
- L-Glutamate => L-Glutamine. ATP + L-Glutamate + Ammonia <=> ADP + Orthophosphate + L-Glutamine (R00253, EC 6.3.1.2). Catalysed by glutamine synthetase: NOX80_16780.
- L-Threonine <=> Glycine. L-Threonine <=> Glycine + Acetaldehyde (R00751, EC 4.1.2.48). Catalysed by threonine aldolase: NOX80_16810.
- Glycine <=> L-Serine. 5,10-Methylenetetrahydrofolate + Glycine + H2O <=> Tetrahydrofolate + L-Serine (R00945, EC 2.1.2.1). Catalysed by glycine hydroxymethyltransferase: NOX80_15595.
- L-Serine => Pyruvate. L-Serine <=> Pyruvate + Ammonia (R00220, EC 4.3.1.17, 4.3.1.19). Catalysed by L-serine dehydratase: NOX80_14790; threonine dehydratase: ilvA.
- (S)-1-Pyrroline-5-carboxylate => L-Proline. L-Proline + NAD+ <=> (S)-1-Pyrroline-5-carboxylate + NADH + H+ (R01248, EC 1.5.1.2). Catalysed by pyrroline-5-carboxylate reductase: proC.
- O-Phospho-L-serine => L-Cysteine. O-Phospho-L-serine + Hydrogen sulfide <=> L-Cysteine + Orthophosphate (R07274, EC 2.5.1.47). Catalysed by cysteine synthase: cysK.
- L-Phenylalanine => L-Tyrosine. Tetrahydrobiopterin + L-Phenylalanine + Oxygen <=> Dihydrobiopterin + L-Tyrosine + H2O (R01795, EC 1.14.16.1). Catalysed by phenylalanine-4-hydroxylase: NOX80_00375.
- L-Histidinol => L-Histidine. L-Histidinol + 2 NAD+ + H2O <=> L-Histidine + 2 NADH + 2 H+ (R01158, EC 1.1.1.23). Catalysed by histidinol dehydrogenase: hisD.
- L-Leucine <=> 4-Methyl-2-oxopentanoate. L-Leucine + 2-Oxoglutarate <=> 4-Methyl-2-oxopentanoate + L-Glutamate (R01090, EC 2.6.1.42). Catalysed by branched-chain amino acid aminotransferase: NOX80_10135, NOX80_15080, NOX80_18505.

Name of this pathway: Biosynthesis of amino acids - Flavobacterium cerinum
KEGG pathway fcu01230
Class: Pathway map

Modules complete in this genome
- Lysine biosynthesis, DAP aminotransferase pathway, aspartate => lysine (M00527)
- Valine/isoleucine biosynthesis, pyruvate => valine / 2-oxobutanoate => isoleucine (M00019)
- Cysteine biosynthesis, serine => cysteine (M00021)
- Tryptophan biosynthesis, chorismate => tryptophan (M00023)
- Histidine biosynthesis, PRPP => histidine (M00026)
- Cysteine biosynthesis, homocysteine + serine => cysteine (M00338)
- Citrate cycle, first carbon oxidation, oxaloacetate => 2-oxoglutarate (M00010)
- Glycolysis, core module involving three-carbon compounds (M00002)
- PRPP biosynthesis, ribose-5P => PRPP (M00005)
- Pentose phosphate pathway, non-oxidative phase, fructose-6P => ribose-5P (M00007)
- Threonine biosynthesis, aspartate => homoserine => threonine (M00018)
- Isoleucine biosynthesis, threonine => 2-oxobutanoate => isoleucine (M00570)
